Pentose phosphate pathway in Salmonella enterica subsp enterica serovar Hadar str 2012K 0272
Subsystem of AGORA2 Salmonella enterica subsp enterica serovar Hadar str 2012K 0272, a genome-scale metabolic model of Salmonella enterica subsp enterica serovar Hadar str 2012K 0272, version 2.01. It holds 32 reactions and 51 genes.

reaction | equation | compartment | EC | gene rule | PMID
5DGLCNR: 5-dehydro-D-gluconate reductase | 5-Dehydro-D-gluconate + H+ + NADPH <=> D-gluconate + NADP+ | cytosol | 1.1.1.69 | L092_RS0104235 or WP_000998688.1 | -
G15LACH: D-Glucono-1,5-lactone lactonohydrolase | Gluconolactone + H2O <=> D-gluconate + H+ | cytosol | 3.1.1.17 | WP_000210991.1 | -
GLCND: Gluconate dehydratase | D-gluconate => 2-Dehydro-3-deoxy-D-gluconate + H2O | cytosol | 4.2.1.39 | L092_RS0121075 or WP_001273723.1 | -
GNK: gluconokinase | ATP + D-gluconate => 6-Phospho-D-gluconate + ADP + H+ | cytosol | 2.7.1.12 | (L092_RS0121880 or WP_000108342.1 or L092_RS0104225) or (L092_RS0121880 or WP_000108342.1 or L092_RS0104225) | -
EDD: 6-phosphogluconate dehydratase | 6-Phospho-D-gluconate => 2-Dehydro-3-deoxy-D-gluconate 6-phosphate + H2O | cytosol | 4.2.1.12 | 1328328.3.2615_2.peg | -
EDA: 2-dehydro-3-deoxy-phosphogluconate aldolase | 2-Dehydro-3-deoxy-D-gluconate 6-phosphate => Glyceraldehyde 3-phosphate + Pyruvate | cytosol | 4.1.2.14 | - | -
TALA: Transaldolase | Glyceraldehyde 3-phosphate + Sedoheptulose 7-phosphate <=> D-Erythrose 4-phosphate + D-Fructose 6-phosphate | cytosol | 2.2.1.2 | 1328328.3.305_41.peg or 1328328.3.3357_41.peg | -
FBA3: Sedoheptulose 1,7-bisphosphate D-glyceraldehyde-3-phosphate-lyase | Sedoheptulose 1,7-bisphosphate <=> Dihydroxyacetone phosphate + D-Erythrose 4-phosphate | cytosol | 4.1.2.13 | L092_RS0118320 or L092_RS0114870 | -
TKT2: Transketolase | D-Erythrose 4-phosphate + D-xylulose 5-phosphate(2-) <=> D-Fructose 6-phosphate + Glyceraldehyde 3-phosphate | cytosol | 2.2.1.1 | 1328328.3.3356_42.peg or 1328328.3.3503_44.peg or 1328328.3.3504_43.peg or 1328328.3.3701_42.peg | -
TDPGAT: D-xylulose-5-phosphate:thiamin diphosphate glycolaldehydetransferase | H+ + Thiamine diphosphate + D-xylulose 5-phosphate(2-) <=> alpha,beta-Dihydroxyethyl-ThDP + Glyceraldehyde 3-phosphate | cytosol | - | WP_000006777.1 | -
TKT1: Transketolase | alpha-D-Ribose 5-phosphate + D-xylulose 5-phosphate(2-) <=> Glyceraldehyde 3-phosphate + Sedoheptulose 7-phosphate | cytosol | 2.2.1.1 | 1328328.3.3356_42.peg or 1328328.3.3503_44.peg or 1328328.3.3504_43.peg or 1328328.3.3701_42.peg | -
PFK_3: ATPSedoheptulose 7-phosphate 1-phosphotransferase | ATP + Sedoheptulose 7-phosphate => ADP + H+ + Sedoheptulose 1,7-bisphosphate | cytosol | 2.7.1.11 | L092_RS0100345 | -
GND: Phosphogluconate Dehydrogenase | 6-Phospho-D-gluconate + NADP+ => CO2 + NADPH + D-ribulose 5-phosphate(2-) | cytosol | 1.1.1.351, 1.1.1.44 | 1328328.3.1586_18.peg | -
RPE: Ribulose 5-Phosphate 3-Epimerase | D-ribulose 5-phosphate(2-) <=> D-xylulose 5-phosphate(2-) | cytosol | 5.1.3.1 | (L092_RS0112090 or L092_RS0100435 or WP_000816286.1) or (L092_RS0107785 or WP_001533109.1) | -
RPI: Ribose-5-Phosphate Isomerase | alpha-D-Ribose 5-phosphate <=> D-ribulose 5-phosphate(2-) | cytosol | 5.3.1.6 | - | -
DRBK: Deoxyribokinase | ATP + 2-deoxy-D-ribose => 2-deoxy-D-ribose 5-phosphate(2-) + ADP + H+ | cytosol | 2.7.1.15 | WP_000844728.1 or WP_000350272.1 or L092_RS0120610 or WP_001520529.1 or L092_RS0100800 | -
DRPA: Deoxyribose-Phosphate Aldolase | 2-deoxy-D-ribose 5-phosphate(2-) => Acetaldehyde + Glyceraldehyde 3-phosphate | cytosol | 4.1.2.4 | - | -
r0570: 2-Deoxy-D-Ribose 1-Phosphate 1, 5-Phosphomutase Ec:5.4.2.7 | 2-Deoxy-D-ribose 1-phosphate <=> 2-deoxy-D-ribose 5-phosphate(2-) | cytosol | 5.4.2.7 | (WP_000816454.1 or L092_RS0101320) or L092_RS0104985 | -
G6PDH2: glucose 6-phosphate dehydrogenase | D-Glucose 6-phosphate + NADP+ => 6-phospho-D-glucono-1,5-lactone + H+ + NADPH | cytosol | - | L092_RS0113085 or (WP_000240832.1 or WP_000301711.1) | -
PGL: 6-Phosphogluconolactonase | 6-phospho-D-glucono-1,5-lactone + H2O => 6-Phospho-D-gluconate + H+ | cytosol | 3.1.1.31 | 1328328.3.797_32.peg | -
GLCDepp: Glucose dehydrogenase (ubiquinone-8 as acceptor), periplasmatic | D-glucose [periplasm] + H2O [periplasm] + Ubiquinone-8 [cytosol] => D-gluconate [periplasm] + H+ [periplasm] + Ubiquinol-8 [cytosol] | several | - | - | -
GNOXmq: beta-D-Glucose:quinone 1-oxoreductase (menaquinone) | beta D-glucose + Menaquinone 8 <=> Gluconolactone + Menaquinol 8 | cytosol | - | 1328328.3.1772_17.peg or 1328328.3.3215_17.peg or 1328328.3.3216_17.peg | -
GNOXuqi: beta-D-Glucose:quinone 1-oxoreductase (ubiquinone), irreversible | beta D-glucose + Ubiquinone-8 => Gluconolactone + Ubiquinol-8 | cytosol | - | 1328328.3.1772_17.peg or 1328328.3.3215_17.peg or 1328328.3.3216_17.peg | -
HMR_9800: ATP:Sedoheptulose 1-Phosphotransferase | Sedoheptulose + ATP <=> Sedoheptulose 1-phosphate + ADP + H+ | cytosol | 2.7.1.3 | L092_RS0100710 | -
IDOND: L-idonate 5-dehydrogenase | 5-Dehydro-D-gluconate + H+ + NADH <=> L-Idonate + NAD+ | cytosol | 1.1.1.264 | (WP_000453338.1 or L092_RS0104230) or (WP_000453338.1 or L092_RS0104230) | -
IDOND2: L-indonate 5-dehydrogenase (NADP) | 5-Dehydro-D-gluconate + H+ + NADPH => L-Idonate + NADP+ | cytosol | 1.1.1.264 | (L092_RS0104230 or WP_000453338.1) or (L092_RS0104230 or WP_000453338.1) | -
PPM: Phosphopentomutase | alpha-D-Ribose 1-phosphate <=> alpha-D-Ribose 5-phosphate | cytosol | 5.4.2.-, 5.4.2.2, 5.4.2.7 | (L092_RS0101320 or WP_000816454.1) or L092_RS0104985 | -
PRPPS: Phosphoribosylpyrophosphate Synthetase | ATP + alpha-D-Ribose 5-phosphate <=> AMP + H+ + 5-Phospho-alpha-D-ribose 1-diphosphate | cytosol | 2.7.6.1 | (L092_RS0114265 or WP_001518537.1) or WP_000226838.1 | -
RBK: Ribokinase | ATP + D-ribose => ADP + H+ + alpha-D-Ribose 5-phosphate | cytosol | 2.7.1.15 | L092_RS0100800 or WP_001520529.1 or L092_RS0120610 or WP_000350272.1 or WP_000844728.1 | -
RBK_D: D-Ribulokinase | ATP + D-ribulose => ADP + H+ + D-ribulose 5-phosphate(2-) | cytosol | 2.7.1.47 | (L092_RS0120295 or WP_000951814.1) or (L092_RS0114840 or WP_001182158.1) | -
RBK_L1: L-ribulokinase (L-ribulose) | ATP + L-Ribulose => ADP + H+ + L-Ribulose 5-phosphate | cytosol | 2.7.1.16 | WP_000951814.1 or L092_RS0120295 | -
XYLK: Xylulokinase | ATP + D-xylulose => ADP + H+ + D-xylulose 5-phosphate(2-) | cytosol | 2.7.1.17 | L092_RS0121265 | -

Genes: L092_RS0104235, WP_000998688.1, WP_000844728.1, WP_000350272.1, L092_RS0120610, WP_001520529.1, L092_RS0100800, 1328328.3.2615_2.peg, L092_RS0118320, L092_RS0114870, WP_000210991.1, L092_RS0113085, WP_000240832.1, WP_000301711.1, L092_RS0121075, WP_001273723.1, 1328328.3.1586_18.peg, L092_RS0121880, WP_000108342.1, L092_RS0104225, 1328328.3.1772_17.peg, 1328328.3.3215_17.peg, 1328328.3.3216_17.peg, L092_RS0100710, WP_000453338.1, L092_RS0104230, L092_RS0100345, 1328328.3.797_32.peg, L092_RS0101320, WP_000816454.1, L092_RS0104985, L092_RS0114265, WP_001518537.1, WP_000226838.1, L092_RS0120295, WP_000951814.1, L092_RS0114840, WP_001182158.1, L092_RS0112090, L092_RS0100435, WP_000816286.1, L092_RS0107785, WP_001533109.1, 1328328.3.305_41.peg, 1328328.3.3357_41.peg, WP_000006777.1, 1328328.3.3356_42.peg, 1328328.3.3503_44.peg, 1328328.3.3504_43.peg, 1328328.3.3701_42.peg, L092_RS0121265